A KEGG organism pathway
Organism: Aquicella lusitana (Prokaryotes > Bacteria > other Gammaproteobacteria > Aquicella) (part 4 of 5)
Genes are placed on KEGG's reference pathway by orthology. The organism may not use every step.

[Further reactions]
1D-myo-Inositol 3-phosphate <=> myo-Inositol. 1D-myo-Inositol 3-phosphate + H2O <=> myo-Inositol + Orthophosphate (R01187, EC 3.1.3.25). Catalysed by myo-inositol-1(or 4)-monophosphatase: suhB_1 (AQULUS_15380), suhB_2 (AQULUS_16970).
N4-Acetylaminobutanal <=> 4-Acetamidobutanoate. N4-Acetylaminobutanal + NAD+ + H2O <=> 4-Acetamidobutanoate + NADH + H+ (R05050, EC 1.2.1.3). Catalysed by aldehyde dehydrogenase (NAD+): mdlD.
(S)-Malate <=> Pyruvate + CO2. (S)-Malate + NADP+ <=> Pyruvate + CO2 + NADPH + H+ (R00216, EC 1.1.1.40). Catalysed by malate dehydrogenase (oxaloacetate-decarboxylating)(NADP+): maeB (AQULUS_04270).
Sulfate <=> Adenylyl sulfate. ATP + Sulfate <=> Diphosphate + Adenylyl sulfate (R00529, EC 2.7.7.4). Catalysed by sulfate adenylyltransferase: sat_cysC (AQULUS_16990).
UDP-alpha-D-galactose <=> UDP-glucose. UDP-glucose <=> UDP-alpha-D-galactose (R00291, EC 5.1.3.2). Catalysed by UDP-glucose 4-epimerase: wbgU (AQULUS_01710), AQULUS_05220, galE_2 (AQULUS_05890).
1-Acyl-sn-glycerol 3-phosphate <=> Phosphatidate. Phosphatidate + CoA <=> 1-Acyl-sn-glycerol 3-phosphate + Acyl-CoA (R02241, EC 2.3.1.51). Catalysed by 1-acyl-sn-glycerol-3-phosphate acyltransferase: plsC (AQULUS_01030).
2,5-Dioxopentanoate <=> 2-Oxoglutarate. 2,5-Dioxopentanoate + NADP+ + H2O <=> 2-Oxoglutarate + NADPH + H+ (R00264, EC 1.2.1.3). Catalysed by aldehyde dehydrogenase (NAD+): mdlD.
dTDP-4-oxo-6-deoxy-D-glucose <=> dTDP-4-amino-4,6-dideoxy-D-galactose. dTDP-4-amino-4,6-dideoxy-D-galactose + 2-Oxoglutarate <=> dTDP-4-oxo-6-deoxy-D-glucose + L-Glutamate (R04438, EC 2.6.1.59). Catalysed by dTDP-4-amino-4,6-dideoxygalactose transaminase: rffA (AQULUS_05320).
Phenylpyruvate <=> L-Phenylalanine. L-Phenylalanine + 2-Oxoglutarate <=> Phenylpyruvate + L-Glutamate (R00694, EC 2.6.1.1, 2.6.1.9). Catalysed by aspartate aminotransferase: AQULUS_09940; histidinol-phosphate aminotransferase: hisC2.
Succinate semialdehyde <=> Succinate. Succinate semialdehyde + NAD+ + H2O <=> Succinate + NADH + H+ (R00713, EC 1.2.1.16). Catalysed by succinate-semialdehyde dehydrogenase / glutarate-semialdehyde dehydrogenase: davD.
Succinate semialdehyde <=> Succinate. Succinate semialdehyde + NADP+ + H2O <=> Succinate + NADPH + H+ (R00714, EC 1.2.1.16, 1.2.1.79). Catalysed by succinate-semialdehyde dehydrogenase / glutarate-semialdehyde dehydrogenase: davD.
O-Acetyl-L-serine + Hydrogen sulfide <=> L-Cysteine. O-Acetyl-L-serine + Hydrogen sulfide <=> L-Cysteine + Acetate (R00897, EC 2.5.1.47). Catalysed by cysteine synthase: cbs (AQULUS_19790).
Sphingosine 1-phosphate <=> Ethanolamine phosphate. Sphingosine 1-phosphate <=> Ethanolamine phosphate + Hexadecenal (R06516, EC 4.1.2.27). Catalysed by sphinganine-1-phosphate aldolase: AQULUS_00390.
D-Glucose 1-phosphate <=> D-Glucose 6-phosphate (R08639, EC 5.4.2.2). Catalysed by phosphomannomutase / phosphoglucomutase: algC.
Hexadecanoic acid <=> Palmitoyl-CoA. ATP + Hexadecanoic acid + CoA <=> AMP + Palmitoyl-CoA + Diphosphate (R01280, EC 6.2.1.3). Catalysed by long-chain-fatty-acid---CoA ligase: fadD (AQULUS_10060), lcfB (AQULUS_13530).
Ubiquinone + NADH + H+ => Ubiquinol + NAD+. Ubiquinone + NADH + H+ + 4 H+ <=> Ubiquinol + NAD+ + 4 H+ (R11945, EC 7.1.1.2). Catalysed by NADH-quinone oxidoreductase subunit A: nqo7 (AQULUS_15690); NADH-quinone oxidoreductase subunit B: nuoB (AQULUS_15680); NADH-quinone oxidoreductase subunit C: nqo5 (AQULUS_15670); NADH-quinone oxidoreductase subunit D: nuoD (AQULUS_15660); NADH-quinone oxidoreductase subunit E: nqo2 (AQULUS_15650); NADH-quinone oxidoreductase subunit F: nuoF (AQULUS_15640); NADH-quinone oxidoreductase subunit G: nqo3 (AQULUS_15630); NADH-quinone oxidoreductase subunit H: nuoH (AQULUS_15620); NADH-quinone oxidoreductase subunit I: nuoI (AQULUS_15610); NADH-quinone oxidoreductase subunit J: nuoJ (AQULUS_15600); NADH-quinone oxidoreductase subunit K: nuoK (AQULUS_15590); NADH-quinone oxidoreductase subunit L: nuoL (AQULUS_15580); NADH-quinone oxidoreductase subunit M: nuoM (AQULUS_15570); NADH-quinone oxidoreductase subunit N: nuoN (AQULUS_15560).
D-Ribose 5-phosphate <=> 5-Phospho-alpha-D-ribose 1-diphosphate. ATP + D-Ribose 5-phosphate <=> AMP + 5-Phospho-alpha-D-ribose 1-diphosphate (R01049, EC 2.7.6.1). Catalysed by ribose-phosphate pyrophosphokinase: prs_1 (AQULUS_13190), prs_2 (AQULUS_17840).
2-Oxoadipate <=> Glutaryl-CoA. 2-Oxoadipate + CoA + NAD+ <=> Glutaryl-CoA + CO2 + NADH + H+ (R01933, EC 1.2.1.-). Catalysed by dihydrolipoyl dehydrogenase: lpdA; 2-oxoglutarate dehydrogenase E2 component (dihydrolipoamide succinyltransferase): sucB.
Malonyl-[acyl-carrier protein] + Hexadecanoyl-[acp] <=> 3-Oxostearoyl-[acp]. Hexadecanoyl-[acp] + Malonyl-[acyl-carrier protein] <=> 3-Oxostearoyl-[acp] + Acyl-carrier protein + CO2 (R07762, EC 2.3.1.179). Catalysed by 3-oxoacyl-[acyl-carrier-protein] synthase II: fabF.
3-Oxostearoyl-[acp] <=> (3R)-3-Hydroxyoctadecanoyl-[acyl-carrier protein]. 3-Oxostearoyl-[acp] + NADPH + H+ <=> (3R)-3-Hydroxyoctadecanoyl-[acyl-carrier protein] + NADP+ (R07763, EC 1.1.1.100). Catalysed by 3-oxoacyl-[acyl-carrier protein] reductase: fabG_1, fabG_2.
(3R)-3-Hydroxyoctadecanoyl-[acyl-carrier protein] <=> (2E)-Octadecenoyl-[acp]. (3R)-3-Hydroxyoctadecanoyl-[acyl-carrier protein] <=> (2E)-Octadecenoyl-[acp] + H2O (R07764, EC 2.3.1.-, 4.2.1.-). Catalysed by 3-hydroxyacyl-[acyl-carrier-protein] dehydratase: fabZ.
Retinol <=> Retinal. Retinol + NAD+ <=> Retinal + NADH + H+ (R02124, EC 1.1.1.1). Catalysed by S-(hydroxymethyl)glutathione dehydrogenase / alcohol dehydrogenase: AQULUS_05520; alcohol dehydrogenase, propanol-preferring: adhA (AQULUS_15410).
CoA <=> Acyl-carrier protein. CoA + Apo-[acyl-carrier protein] <=> Adenosine 3',5'-bisphosphate + Acyl-carrier protein (R01625, EC 2.7.8.-). Catalysed by 4'-phosphopantetheinyl transferase: sfp (AQULUS_22570).
(S)-3-Hydroxybutanoyl-CoA <=> (R)-3-Hydroxybutanoyl-CoA (R03276, EC 5.1.2.3). Catalysed by 3-hydroxyacyl-CoA dehydrogenase / enoyl-CoA hydratase / 3-hydroxybutyryl-CoA epimerase: fadJ.
(R)-3-Hydroxybutanoyl-CoA <=> Poly-beta-hydroxybutyrate. n (R)-3-Hydroxybutanoyl-CoA <=> Poly-beta-hydroxybutyrate + n CoA (R04254, EC 2.3.1.304). Catalysed by poly[(R)-3-hydroxyalkanoate] polymerase subunit PhaC: phbC_1 (AQULUS_00710), phbC_2 (AQULUS_20510).
Crotonoyl-CoA <=> Butanoyl-CoA. Butanoyl-CoA + NAD+ <=> Crotonoyl-CoA + NADH + H+ (R01171, EC 1.3.1.44). Catalysed by enoyl-[acyl-carrier protein] reductase / trans-2-enoyl-CoA reductase (NAD+): AQULUS_02020.
Propanoyl-CoA <=> Enzyme N6-(S-propyldihydrolipoyl)lysine. Propanoyl-CoA + Enzyme N6-(dihydrolipoyl)lysine <=> CoA + Enzyme N6-(S-propyldihydrolipoyl)lysine (R10998, EC 2.3.1.168). Catalysed by 2-oxoisovalerate dehydrogenase E2 component (dihydrolipoyl transacylase): pdhC.
2,5-Dichloro-4-oxohex-2-enedioate <=> 2,5-Dichloro-carboxymethylenebut-2-en-4-olide. 2,5-Dichloro-carboxymethylenebut-2-en-4-olide + H2O <=> 2,5-Dichloro-4-oxohex-2-enedioate (R06835, EC 3.1.1.45). Catalysed by carboxymethylenebutenolidase: AQULUS_02240.
L-Glutamate <=> L-Glutamine. L-Glutamine + H2O <=> L-Glutamate + Ammonia (R00256, EC 3.5.1.2, 6.3.5.5). Catalysed by carbamoyl-phosphate synthase large subunit: carB; carbamoyl-phosphate synthase small subunit: carA; phosphoribosylformylglycinamidine synthase subunit PurQ / glutaminase: purQ.
L-Glutamate <=> D-Glutamate (R00260, EC 5.1.1.3). Catalysed by glutamate racemase: racE (AQULUS_18040).
L-Glutamate <=> (S)-1-Pyrroline-5-carboxylate. (S)-1-Pyrroline-5-carboxylate + NAD+ + 2 H2O <=> L-Glutamate + NADH + H+ (R00707, EC 1.2.1.88). Catalysed by RHH-type transcriptional regulator, proline utilization regulon repressor / proline dehydrogenase / delta 1-pyrroline-5-carboxylate dehydrogenase: putA.
2-Oxoglutarate <=> L-Glutamate. L-Glutamate + NAD+ + H2O <=> 2-Oxoglutarate + Ammonia + NADH + H+ (R00243, EC 1.4.1.2). Catalysed by glutamate dehydrogenase: gdhB_1 (AQULUS_10700), gdhB_2 (AQULUS_19500).
(4R)-4-Hydroxy-2-oxoglutarate <=> L-erythro-4-Hydroxyglutamate. L-erythro-4-Hydroxyglutamate + 2-Oxoglutarate <=> (4R)-4-Hydroxy-2-oxoglutarate + L-Glutamate (R05052, EC 2.6.1.1). Catalysed by aspartate aminotransferase: AQULUS_09940.
L-erythro-4-Hydroxyglutamate <=> L-1-Pyrroline-3-hydroxy-5-carboxylate. L-1-Pyrroline-3-hydroxy-5-carboxylate + NAD+ + 2 H2O <=> L-erythro-4-Hydroxyglutamate + NADH + H+ (R04444, EC 1.2.1.88). Catalysed by RHH-type transcriptional regulator, proline utilization regulon repressor / proline dehydrogenase / delta 1-pyrroline-5-carboxylate dehydrogenase: putA.
L-erythro-4-Hydroxyglutamate <=> L-1-Pyrroline-3-hydroxy-5-carboxylate. L-1-Pyrroline-3-hydroxy-5-carboxylate + NADP+ + 2 H2O <=> L-erythro-4-Hydroxyglutamate + NADPH + H+ (R04445, EC 1.2.1.88). Catalysed by RHH-type transcriptional regulator, proline utilization regulon repressor / proline dehydrogenase / delta 1-pyrroline-5-carboxylate dehydrogenase: putA.
L-erythro-4-Hydroxyglutamate <=> L-4-Hydroxyglutamate semialdehyde. L-erythro-4-Hydroxyglutamate + NADH + H+ <=> L-4-Hydroxyglutamate semialdehyde + NAD+ + H2O (R05051, EC 1.2.1.88). Catalysed by RHH-type transcriptional regulator, proline utilization regulon repressor / proline dehydrogenase / delta 1-pyrroline-5-carboxylate dehydrogenase: putA.
Glycine <=> L-2-Amino-3-oxobutanoic acid. Acetyl-CoA + Glycine <=> CoA + L-2-Amino-3-oxobutanoic acid (R00371, EC 2.3.1.29). Catalysed by glycine C-acetyltransferase: kbl (AQULUS_11980).
Glycine <=> L-Threonine. L-Threonine <=> Glycine + Acetaldehyde (R00751, EC 4.1.2.48). Catalysed by threonine aldolase: ltaE (AQULUS_20940).
L-Threonine <=> L-2-Amino-3-oxobutanoic acid. L-Threonine + NAD+ <=> L-2-Amino-3-oxobutanoic acid + NADH + H+ (R01465, EC 1.1.1.103). Catalysed by threonine 3-dehydrogenase: tdh (AQULUS_11990).
Acetate <=> Acetyl adenylate. ATP + Acetate <=> Diphosphate + Acetyl adenylate (R00316, EC 6.2.1.1). Catalysed by acetyl-CoA synthetase: acs, acsA.
Acetyl adenylate <=> Acetyl-CoA. Acetyl adenylate + CoA <=> AMP + Acetyl-CoA (R00236, EC 6.2.1.1). Catalysed by acetyl-CoA synthetase: acs, acsA.
Acetaldehyde <=> Acetate. Acetaldehyde + NAD+ + H2O <=> Acetate + NADH + H+ (R00710, EC 1.2.1.3). Catalysed by aldehyde dehydrogenase (NAD+): mdlD.
Acetyl phosphate <=> Acetate. Acetyl phosphate + H2O <=> Acetate + Orthophosphate (R00317, EC 3.6.1.7). Catalysed by acylphosphatase: acyP (AQULUS_17120).
Pyruvate <=> Acetyl-CoA. Pyruvate + CoA + NAD+ <=> Acetyl-CoA + CO2 + NADH + H+ (R00209, EC 1.2.1.104). Catalysed by pyruvate dehydrogenase E1 component: aceE (AQULUS_15080); dihydrolipoyl dehydrogenase: lpdA; pyruvate dehydrogenase E2 component (dihydrolipoyllysine-residue acetyltransferase): aceF (AQULUS_15070).
Pyruvate <=> L-Cysteine. L-Cysteine + H2O <=> Hydrogen sulfide + Pyruvate + Ammonia (R00782, EC 4.4.1.13). Catalysed by cysteine-S-conjugate beta-lyase: metC.
L-Cystine <=> Thiocysteine. L-Cystine + H2O <=> Pyruvate + Ammonia + Thiocysteine (R02408, EC 4.4.1.13). Catalysed by cysteine-S-conjugate beta-lyase: metC.
L-Cysteate <=> 3-Sulfopyruvate. L-Cysteate + 2-Oxoglutarate <=> 3-Sulfopyruvate + L-Glutamate (R02433, EC 2.6.1.1). Catalysed by aspartate aminotransferase: AQULUS_09940.
D-Alanine <=> D-Alanyl-D-alanine. ATP + 2 D-Alanine <=> ADP + Orthophosphate + D-Alanyl-D-alanine (R01150, EC 6.3.2.4). Catalysed by D-alanine-D-alanine ligase: ddlA (AQULUS_20230).
Pyruvate <=> Mercaptopyruvate. Mercaptopyruvate + Thioredoxin <=> Hydrogen sulfide + Pyruvate + Thioredoxin disulfide (R03105, EC 2.8.1.2). Catalysed by thiosulfate/3-mercaptopyruvate sulfurtransferase: sseA (AQULUS_18580).
3-Sulfinylpyruvate <=> 3-Sulfino-L-alanine. 3-Sulfino-L-alanine + 2-Oxoglutarate <=> 3-Sulfinylpyruvate + L-Glutamate (R02619, EC 2.6.1.1). Catalysed by aspartate aminotransferase: AQULUS_09940.
L-Cysteine + [Enzyme]-cysteine <=> [Enzyme]-S-sulfanylcysteine. [Enzyme]-cysteine + L-Cysteine <=> [Enzyme]-S-sulfanylcysteine + L-Alanine (R07460, EC 2.8.1.7). Catalysed by cysteine desulfurase: iscS (AQULUS_15300).
Mercaptopyruvate <=> L-Cysteine. L-Cysteine + 2-Oxoglutarate <=> Mercaptopyruvate + Glutamate (R00896, EC 2.6.1.1). Catalysed by aspartate aminotransferase: AQULUS_09940.
Phosphoenolpyruvate <=> Pyruvate. Nucleoside triphosphate + Pyruvate <=> NDP + Phosphoenolpyruvate (R02320, EC 2.7.1.40). Catalysed by pyruvate kinase: pykA.
2-Oxoglutarate <=> Succinyl-CoA. 2-Oxoglutarate + CoA + NAD+ <=> Succinyl-CoA + CO2 + NADH + H+ (R08549, EC 1.2.1.105). Catalysed by 2-oxoglutarate dehydrogenase E1 component: sucA; dihydrolipoyl dehydrogenase: lpdA; 2-oxoglutarate dehydrogenase E2 component (dihydrolipoamide succinyltransferase): sucB.
D-Glutamate <=> D-Glutamine. D-Glutamine + H2O <=> D-Glutamate + Ammonia (R01579, EC 3.5.1.2). Catalysed by phosphoribosylformylglycinamidine synthase subunit PurQ / glutaminase: purQ.
5'-Methylthioadenosine <=> 5'-S-Methyl-5'-thioinosine. 5'-Methylthioadenosine + H2O <=> 5'-S-Methyl-5'-thioinosine + Ammonia (R09660, EC 3.5.4.31). Catalysed by 5-methylthioadenosine/S-adenosylhomocysteine deaminase: mtaD (AQULUS_07330).
2-Methylprop-2-enoyl-CoA <=> (S)-3-Hydroxyisobutyryl-CoA. 2-Methylprop-2-enoyl-CoA + H2O <=> (S)-3-Hydroxyisobutyryl-CoA (R04224, EC 4.2.1.17). Catalysed by 3-hydroxyacyl-CoA dehydrogenase / enoyl-CoA hydratase / 3-hydroxybutyryl-CoA epimerase: fadJ.
(S)-3-Hydroxyisobutyrate <=> (S)-Methylmalonate semialdehyde. (S)-3-Hydroxyisobutyrate + NAD+ <=> (S)-Methylmalonate semialdehyde + NADH + H+ (R05066, EC 1.1.1.31). Catalysed by 3-hydroxyisobutyrate dehydrogenase: AQULUS_21140.
(S)-Methylmalonate semialdehyde <=> Propanoyl-CoA. (S)-Methylmalonate semialdehyde + CoA + NAD+ <=> Propanoyl-CoA + CO2 + NADH + H+ (R00935, EC 1.2.1.27). Catalysed by malonate-semialdehyde dehydrogenase (acetylating) / methylmalonate-semialdehyde dehydrogenase: bauC.
(S)-Methylmalonate semialdehyde <=> Methylmalonate. (S)-Methylmalonate semialdehyde + NAD+ + H2O <=> Methylmalonate + NADH + H+ (R03869, EC 1.2.1.3). Catalysed by aldehyde dehydrogenase (NAD+): mdlD.
2-Methylpropanoyl-CoA <=> [Dihydrolipoyllysine-residue (2-methylpropanoyl)transferase] S-(2-methylpropanoyl)dihydrolipoyllysine. 2-Methylpropanoyl-CoA + Enzyme N6-(dihydrolipoyl)lysine <=> CoA + [Dihydrolipoyllysine-residue (2-methylpropanoyl)transferase] S-(2-methylpropanoyl)dihydrolipoyllysine (R02662, EC 2.3.1.168). Catalysed by 2-oxoisovalerate dehydrogenase E2 component (dihydrolipoyl transacylase): pdhC.
Phosphatidylcholine <=> Phosphatidate. Phosphatidylcholine + H2O <=> Phosphatidate + Choline (R01310, EC 3.1.4.4). Catalysed by phospholipase D1/2: clsA_2 (AQULUS_09790).
Phenylpyruvate <=> 2-Hydroxyphenylacetate. Phenylpyruvate + Oxygen <=> 2-Hydroxyphenylacetate + CO2 (R01372, EC 1.13.11.27). Catalysed by 4-hydroxyphenylpyruvate dioxygenase: lly.
2-Phenylacetamide <=> Phenylacetic acid. 2-Phenylacetamide + H2O <=> Phenylacetic acid + Ammonia (R02540, EC 3.5.1.4). Catalysed by amidase: gatA_2 (AQULUS_17470), gatA_3 (AQULUS_20820).
L-Phenylalanine <=> L-Tyrosine. Tetrahydrobiopterin + L-Phenylalanine + Oxygen <=> Dihydrobiopterin + L-Tyrosine + H2O (R01795, EC 1.14.16.1). Catalysed by phenylalanine-4-hydroxylase: phhA (AQULUS_22260).
Itaconate <=> Itaconyl-CoA. ATP + Itaconate + CoA <=> ADP + Orthophosphate + Itaconyl-CoA (R02404, EC 6.2.1.5). Catalysed by succinyl-CoA synthetase alpha subunit: sucD; succinyl-CoA synthetase beta subunit: sucC.
D-Fructose 6-phosphate <=> D-Fructose 1,6-bisphosphate. Diphosphate + D-Fructose 6-phosphate <=> Orthophosphate + D-Fructose 1,6-bisphosphate (R00764, EC 2.7.1.90). Catalysed by ATP-dependent phosphofructokinase / diphosphate-dependent phosphofructokinase: pfp.
GTP <=> Guanosine 3'-diphosphate 5'-triphosphate. ATP + GTP <=> AMP + Guanosine 3'-diphosphate 5'-triphosphate (R00429, EC 2.7.6.5). Catalysed by GTP pyrophosphokinase: relA (AQULUS_09180); GTP diphosphokinase / guanosine-3',5'-bis(diphosphate) 3'-diphosphatase: spoT (AQULUS_03940).
Guanosine 3',5'-bis(diphosphate) <=> GDP. Guanosine 3',5'-bis(diphosphate) + H2O <=> GDP + Diphosphate (R00336, EC 3.1.7.2). Catalysed by GTP diphosphokinase / guanosine-3',5'-bis(diphosphate) 3'-diphosphatase: spoT.
GDP <=> GTP. GTP + Pyruvate <=> GDP + Phosphoenolpyruvate (R00430, EC 2.7.1.40). Catalysed by pyruvate kinase: pykA.
GTP <=> 3',5'-Cyclic GMP. GTP <=> 3',5'-Cyclic GMP + Diphosphate (R00434, EC 4.6.1.1). Catalysed by adenylate cyclase: cyaA_1 (AQULUS_00410), cyaA_2 (AQULUS_03700), cyaA_3 (AQULUS_22180).
Guanine <=> GMP. GMP + Diphosphate <=> Guanine + 5-Phospho-alpha-D-ribose 1-diphosphate (R01229, EC 2.4.2.8). Catalysed by hypoxanthine phosphoribosyltransferase: hpt (AQULUS_11000).
Xanthine <=> Xanthosine 5'-phosphate. Xanthosine 5'-phosphate + Diphosphate <=> Xanthine + 5-Phospho-alpha-D-ribose 1-diphosphate (R02142, EC 2.4.2.8). Catalysed by hypoxanthine phosphoribosyltransferase: hpt.
Xanthosine 5'-phosphate <=> Xanthosine. Xanthosine 5'-phosphate + H2O <=> Xanthosine + Orthophosphate (R02719, EC 3.1.3.5). Catalysed by 5'/3'-nucleotidase: surE.
Xanthosine <=> Xanthine. Xanthosine + Orthophosphate <=> Xanthine + alpha-D-Ribose 1-phosphate (R02297, EC 2.4.2.1). Catalysed by purine-nucleoside phosphorylase: xapA.
dGTP <=> dGMP. dGTP + H2O <=> dGMP + Diphosphate (R01855, EC 3.6.1.-). Catalysed by XTP/dITP diphosphohydrolase: rdgB (AQULUS_00220).
Deoxyguanosine <=> dGMP. dGMP + H2O <=> Deoxyguanosine + Orthophosphate (R01968, EC 3.1.3.5). Catalysed by 5'/3'-nucleotidase: surE.
Deoxyguanosine <=> Guanine. Deoxyguanosine + Orthophosphate <=> Guanine + 2-Deoxy-D-ribose 1-phosphate (R01969, EC 2.4.2.1). Catalysed by purine-nucleoside phosphorylase: xapA.
Dihydrofolate <=> Folate. Dihydrofolate + NAD+ <=> Folate + NADH + H+ (R02235, EC 1.5.1.3). Catalysed by dihydrofolate reductase: dfrA.
Folate <=> Tetrahydrofolate. Tetrahydrofolate + 2 NAD+ <=> Folate + 2 NADH + 2 H+ (R00937, EC 1.5.1.3). Catalysed by dihydrofolate reductase: dfrA.
Folinic acid <=> 5,10-Methenyltetrahydrofolate. ATP + Folinic acid + H+ <=> ADP + Orthophosphate + 5,10-Methenyltetrahydrofolate (R02301, EC 6.3.3.2). Catalysed by 5-formyltetrahydrofolate cyclo-ligase: AQULUS_19540.
Tetrahydrofolate <=> 10-Formyltetrahydrofolate. L-Methionyl-tRNA + 10-Formyltetrahydrofolate <=> Tetrahydrofolate + N-Formylmethionyl-tRNA (R03940, EC 2.1.2.9). Catalysed by methionyl-tRNA formyltransferase: fmt (AQULUS_00980).
Tetrahydrofolate <=> 5,10-Methenyltetrahydrofolate. 5'-Phosphoribosylglycinamide + 5,10-Methenyltetrahydrofolate + H2O <=> 5'-Phosphoribosyl-N-formylglycinamide + Tetrahydrofolate (R04326, EC 2.1.2.2). Catalysed by phosphoribosylglycinamide formyltransferase 1: purN.
Folate <=> Tetrahydrofolate. Tetrahydrofolate + 2 NADP+ <=> Folate + 2 NADPH + 2 H+ (R00940, EC 1.5.1.3). Catalysed by dihydrofolate reductase: dfrA.
Dihydrofolate <=> Folate. Dihydrofolate + NADP+ <=> Folate + NADPH + H+ (R02236, EC 1.5.1.3). Catalysed by dihydrofolate reductase: dfrA.
Thiosulfate <=> Sulfite. Thiosulfate + Cyanide ion <=> Sulfite + Thiocyanate (R01931, EC 2.8.1.1). Catalysed by thiosulfate/3-mercaptopyruvate sulfurtransferase: sseA.
P1,P4-Bis(5'-adenosyl)tetraphosphate <=> ADP. P1,P4-Bis(5'-adenosyl)tetraphosphate + H2O <=> 2 ADP (R00125, EC 3.6.1.41). Catalysed by bis(5'-nucleosyl)-tetraphosphatase (symmetrical): apaH (AQULUS_19330).
Adenosine <=> Adenine. Adenosine + Orthophosphate <=> Adenine + alpha-D-Ribose 1-phosphate (R01561, EC 2.4.2.1). Catalysed by purine-nucleoside phosphorylase: xapA; purine-nucleoside/S-methyl-5'-thioadenosine phosphorylase / adenosine deaminase: yfiH.
ATP <=> 3',5'-Cyclic AMP. ATP <=> 3',5'-Cyclic AMP + Diphosphate (R00089, EC 4.6.1.1). Catalysed by adenylate cyclase: cyaA_1, cyaA_2, cyaA_3.
3',5'-Cyclic AMP <=> AMP. 3',5'-Cyclic AMP + H2O <=> AMP (R00191, EC 3.1.4.53). Catalysed by 3',5'-cyclic-AMP phosphodiesterase: cpdA_3 (AQULUS_20410).
dATP <=> dADP. dATP + Pyruvate <=> dADP + Phosphoenolpyruvate (R01138, EC 2.7.1.40). Catalysed by pyruvate kinase: pykA.
dADP <=> dAMP. ATP + dAMP <=> ADP + dADP (R01547, EC 2.7.4.3). Catalysed by adenylate kinase: adk.
dAMP <=> Deoxyadenosine. dAMP + H2O <=> Deoxyadenosine + Orthophosphate (R02088, EC 3.1.3.5). Catalysed by 5'/3'-nucleotidase: surE.
Deoxyadenosine <=> Deoxyinosine. Deoxyadenosine + H2O <=> Deoxyinosine + Ammonia (R02556, EC 3.5.4.4). Catalysed by adenosine deaminase: AQULUS_21150.
Deoxyadenosine <=> Adenine. Deoxyadenosine + Orthophosphate <=> Adenine + 2-Deoxy-D-ribose 1-phosphate (R02557, EC 2.4.2.1). Catalysed by purine-nucleoside phosphorylase: xapA.
Cob(I)yrinate a,c diamide <=> Adenosyl cobyrinate a,c diamide. Cob(I)yrinate a,c diamide + ATP <=> Adenosyl cobyrinate a,c diamide + Triphosphate (R05220, EC 2.5.1.17). Catalysed by cob(I)alamin adenosyltransferase: yvqK.
Hypoxanthine <=> Deoxyinosine. Deoxyinosine + Orthophosphate <=> Hypoxanthine + 2-Deoxy-D-ribose 1-phosphate (R02748, EC 2.4.2.1). Catalysed by purine-nucleoside phosphorylase: xapA.
IMP <=> Hypoxanthine. IMP + Diphosphate <=> Hypoxanthine + 5-Phospho-alpha-D-ribose 1-diphosphate (R01132, EC 2.4.2.8). Catalysed by hypoxanthine phosphoribosyltransferase: hpt.
IMP <=> GMP. IMP + Ammonia + NADP+ <=> GMP + NADPH + H+ (R01134, EC 1.7.1.7). Catalysed by GMP reductase: guaC (AQULUS_01000).
Dimethylallyl diphosphate <=> tRNA containing 6-isopentenyladenosine. Dimethylallyl diphosphate + tRNA adenine <=> Diphosphate + tRNA containing 6-isopentenyladenosine (R01122, EC 2.5.1.75). Catalysed by tRNA dimethylallyltransferase: miaA (AQULUS_03120).
3-Methyl-2-oxobutanoic acid <=> L-Valine. L-Valine + H2O + NAD+ <=> 3-Methyl-2-oxobutanoic acid + Ammonia + NADH + H+ (R01434, EC 1.4.1.9). Catalysed by leucine dehydrogenase: ldh_1 (AQULUS_16550), ldh_2 (AQULUS_19950).
3-Methyl-2-oxobutanoic acid <=> [Dihydrolipoyllysine-residue (2-methylpropanoyl)transferase] S-(2-methylpropanoyl)dihydrolipoyllysine. 3-Methyl-2-oxobutanoic acid + Enzyme N6-(lipoyl)lysine <=> [Dihydrolipoyllysine-residue (2-methylpropanoyl)transferase] S-(2-methylpropanoyl)dihydrolipoyllysine + CO2 (R01701, EC 1.2.4.4). Catalysed by 2-oxoisovalerate dehydrogenase E1 component subunit alpha: pdhA; 2-oxoisovalerate dehydrogenase E1 component subunit beta: pdhB.
2-Oxobutanoate <=> 2-(alpha-Hydroxypropyl)thiamine diphosphate. 2-Oxobutanoate + Thiamin diphosphate <=> 2-(alpha-Hydroxypropyl)thiamine diphosphate + CO2 (R10996, EC 1.2.4.4). Catalysed by 2-oxoisovalerate dehydrogenase E1 component subunit alpha: pdhA; 2-oxoisovalerate dehydrogenase E1 component subunit beta: pdhB.
2-(alpha-Hydroxypropyl)thiamine diphosphate <=> Enzyme N6-(S-propyldihydrolipoyl)lysine. 2-(alpha-Hydroxypropyl)thiamine diphosphate + Enzyme N6-(lipoyl)lysine <=> Enzyme N6-(S-propyldihydrolipoyl)lysine + Thiamin diphosphate (R10997, EC 1.2.4.4). Catalysed by 2-oxoisovalerate dehydrogenase E1 component subunit alpha: pdhA; 2-oxoisovalerate dehydrogenase E1 component subunit beta: pdhB.
(S)-3-Methyl-2-oxopentanoic acid <=> L-Isoleucine. L-Isoleucine + NAD+ + H2O <=> (S)-3-Methyl-2-oxopentanoic acid + Ammonia + NADH + H+ (R02196, EC 1.4.1.9). Catalysed by leucine dehydrogenase: ldh_1, ldh_2.
(S)-3-Methyl-2-oxopentanoic acid <=> [Dihydrolipoyllysine-residue (2-methylpropanoyl)transferase] S-(2-methylbutanoyl)dihydrolipoyllysine. (S)-3-Methyl-2-oxopentanoic acid + Enzyme N6-(lipoyl)lysine <=> [Dihydrolipoyllysine-residue (2-methylpropanoyl)transferase] S-(2-methylbutanoyl)dihydrolipoyllysine + CO2 (R04225, EC 1.2.4.4). Catalysed by 2-oxoisovalerate dehydrogenase E1 component subunit alpha: pdhA; 2-oxoisovalerate dehydrogenase E1 component subunit beta: pdhB.
(S)-2-Methylbutanoyl-CoA <=> [Dihydrolipoyllysine-residue (2-methylpropanoyl)transferase] S-(2-methylbutanoyl)dihydrolipoyllysine. (S)-2-Methylbutanoyl-CoA + Enzyme N6-(dihydrolipoyl)lysine <=> CoA + [Dihydrolipoyllysine-residue (2-methylpropanoyl)transferase] S-(2-methylbutanoyl)dihydrolipoyllysine (R03174, EC 2.3.1.168). Catalysed by 2-oxoisovalerate dehydrogenase E2 component (dihydrolipoyl transacylase): pdhC.
D-Fructose 1-phosphate <=> Glycerone phosphate. D-Fructose 1-phosphate <=> Glycerone phosphate + D-Glyceraldehyde (R02568, EC 4.1.2.13). Catalysed by fructose-bisphosphate aldolase, class I: fda.
beta-D-Glucose <=> beta-D-Glucose 6-phosphate. ATP + beta-D-Glucose <=> ADP + beta-D-Glucose 6-phosphate (R01600, EC 2.7.1.2). Catalysed by glucokinase: glk.
alpha-D-Glucose <=> Dextrin. Dextrin + H2O <=> D-Glucose + Dextrin (R01791, EC 3.2.1.3). Catalysed by glucoamylase: AQULUS_12390.
CMP <=> Cytidine. CMP + H2O <=> Cytidine + Orthophosphate (R00511, EC 3.1.3.5). Catalysed by 5'/3'-nucleotidase: surE.
Uracil <=> Pseudouridine 5'-phosphate. Uracil + D-Ribose 5-phosphate <=> Pseudouridine 5'-phosphate + H2O (R01055, EC 4.2.1.70). Catalysed by pseudouridylate synthase: psuG (AQULUS_20010).
CMP <=> Cytidine. ATP + Cytidine <=> ADP + CMP (R00513, EC 2.7.1.48). Catalysed by uridine kinase: udk (AQULUS_11090).
CMP <=> Cytidine. UTP + Cytidine <=> UDP + CMP (R00516). Catalysed by uridine kinase: udk.
CMP <=> Cytidine. GTP + Cytidine <=> GDP + CMP (R00517, EC 2.7.1.48). Catalysed by uridine kinase: udk.
CMP <=> Cytidine. dATP + Cytidine <=> dADP + CMP (R01548). Catalysed by uridine kinase: udk.
CMP <=> Cytidine. dGTP + Cytidine <=> dGDP + CMP (R02091). Catalysed by uridine kinase: udk.
CMP <=> Cytidine. dCTP + Cytidine <=> dCDP + CMP (R02371). Catalysed by uridine kinase: udk.
CMP <=> Cytidine. dUTP + Cytidine <=> dUDP + CMP (R02372). Catalysed by uridine kinase: udk.
CDP <=> CMP. ATP + CMP <=> ADP + CDP (R00512, EC 2.7.4.25). Catalysed by CMP/dCMP kinase: cmk (AQULUS_10080).
dCTP <=> dUTP. dCTP + H2O <=> dUTP + Ammonia (R02325, EC 3.5.4.13). Catalysed by dCTP deaminase: dcd (AQULUS_08580).
dUDP <=> dUMP. ATP + dUMP <=> ADP + dUDP (R02098, EC 2.7.4.9). Catalysed by dTMP kinase: tmk.
L-Serine <=> Dehydroalanine. L-Serine <=> Dehydroalanine + H2O (R00590, EC 4.3.1.17). Catalysed by L-serine dehydratase: tdcG.
L-Serine <=> 5,10-Methylenetetrahydromethanopterin. L-Serine + 5,6,7,8-Tetrahydromethanopterin <=> 5,10-Methylenetetrahydromethanopterin + Glycine + H2O (R09099, EC 2.1.2.1). Catalysed by glycine hydroxymethyltransferase: glyA2.
N-Acetyl-D-glucosamine <=> N-Acetyl-alpha-D-glucosamine 1-phosphate. N-Acetyl-D-glucosamine + ATP <=> N-Acetyl-alpha-D-glucosamine 1-phosphate + ADP (R08968, EC 2.7.1.162, 2.7.1.-). Catalysed by N-acetylmuramate 1-kinase: AQULUS_03300.
Chitobiose <=> N-Acetyl-D-glucosamine. Chitobiose + H2O <=> 2 N-Acetyl-D-glucosamine (R00022, EC 3.2.1.52). Catalysed by beta-N-acetylhexosaminidase: nagZ_1 (AQULUS_11010), nagZ_2 (AQULUS_16770).
Uroporphyrinogen I <=> Coproporphyrinogen I. Uroporphyrinogen I <=> Coproporphyrinogen I + 4 CO2 (R04972, EC 4.1.1.37). Catalysed by uroporphyrinogen decarboxylase: hemE.
Heme <=> Heme O. Heme + H2O + trans,trans-Farnesyl diphosphate <=> Heme O + Diphosphate (R07411, EC 2.5.1.141). Catalysed by heme o synthase: cyoE (AQULUS_18880).
Heme O <=> Heme A. Heme O + H2O + 2 Acceptor <=> Heme A + 2 Reduced acceptor (R07412, EC 1.17.99.9). Catalysed by heme a synthase: ctaA (AQULUS_18870).
Heme <=> Biliverdin. Heme + 6 Reduced ferredoxin + 3 Oxygen + 6 H+ <=> Biliverdin + Fe2+ + CO + 6 Oxidized ferredoxin + 3 H2O (R11579, EC 1.14.15.20). Catalysed by heme oxygenase (biliverdin-producing, ferredoxin): pbsA1 (AQULUS_22280).
Hydroxyproline <=> L-1-Pyrroline-3-hydroxy-5-carboxylate. Hydroxyproline + NAD+ <=> L-1-Pyrroline-3-hydroxy-5-carboxylate + NADH + H+ (R03291, EC 1.5.1.2). Catalysed by pyrroline-5-carboxylate reductase: proC.
Hydroxyproline <=> L-1-Pyrroline-3-hydroxy-5-carboxylate. Hydroxyproline + NADP+ <=> L-1-Pyrroline-3-hydroxy-5-carboxylate + NADPH + H+ (R03293, EC 1.5.1.2). Catalysed by pyrroline-5-carboxylate reductase: proC.
alpha-D-Ribose 1-phosphate <=> D-Ribose 5-phosphate (R01057, EC 5.4.2.2, 5.4.2.7). Catalysed by phosphopentomutase: deoB (AQULUS_18960); phosphomannomutase / phosphoglucomutase: algC.
UMP <=> Uridine. UMP + H2O <=> Uridine + Orthophosphate (R00963, EC 3.1.3.5). Catalysed by 5'/3'-nucleotidase: surE.
UMP <=> Uridine. UTP + Uridine <=> UDP + UMP (R00967). Catalysed by uridine kinase: udk.
UMP <=> Uridine. GTP + Uridine <=> GDP + UMP (R00968, EC 2.7.1.48). Catalysed by uridine kinase: udk.
UMP <=> Uridine. ITP + Uridine <=> IDP + UMP (R00970). Catalysed by uridine kinase: udk.
UMP <=> Uridine. dGTP + Uridine <=> dGDP + UMP (R01880). Catalysed by uridine kinase: udk.
UMP <=> Uridine. dTTP + Uridine <=> dTDP + UMP (R02097). Catalysed by uridine kinase: udk.
UMP <=> Uridine. dCTP + Uridine <=> dCDP + UMP (R02327). Catalysed by uridine kinase: udk.
UMP <=> Uridine. dUTP + Uridine <=> dUDP + UMP (R02332). Catalysed by uridine kinase: udk.
Thiamin diphosphate <=> Thiamin monophosphate. Thiamin diphosphate + H2O <=> Thiamin monophosphate + Orthophosphate (R00615, EC 3.6.1.-). Catalysed by ribosome biogenesis GTPase / thiamine phosphate phosphatase: rsgA.
Thiamin diphosphate <=> Thiamin triphosphate. Thiamin diphosphate + ADP <=> Thiamin triphosphate + AMP (R11319, EC 2.7.4.3). Catalysed by adenylate kinase: adk.
Inositol 1-phosphate <=> myo-Inositol. Inositol 1-phosphate + H2O <=> myo-Inositol + Orthophosphate (R01185, EC 3.1.3.25). Catalysed by myo-inositol-1(or 4)-monophosphatase: suhB_1, suhB_2.
Menaquinone <=> Menaquinol. Menaquinone + H+ + NADH <=> Menaquinol + NAD+ (R02964, EC 1.6.5.2). Catalysed by NAD(P)H dehydrogenase (quinone): ywrO (AQULUS_14180); NAD(P)H dehydrogenase (quinone): pnpB (AQULUS_01630), AQULUS_14920.
2-Polyprenyl-6-methoxyphenol <=> 2-Polyprenyl-6-methoxy-1,4-benzoquinone. 2-Polyprenyl-6-methoxyphenol + Oxygen <=> 2-Polyprenyl-6-methoxy-1,4-benzoquinone + H2O (R08773, EC 1.14.13.-). Catalysed by 2-octaprenyl-6-methoxyphenol hydroxylase: ubiH.
2-Polyprenyl-6-methoxy-1,4-benzoquinone <=> 2-Polyprenyl-3-methyl-6-methoxy-1,4-benzoquinone. 2-Polyprenyl-6-methoxy-1,4-benzoquinone + S-Adenosyl-L-methionine <=> 2-Polyprenyl-3-methyl-6-methoxy-1,4-benzoquinone + S-Adenosyl-L-homocysteine (R08774). Catalysed by demethylmenaquinone methyltransferase / 2-methoxy-6-polyprenyl-1,4-benzoquinol methylase: ubiE_2.
2-Polyprenyl-3-methyl-6-methoxy-1,4-benzoquinone <=> 2-Polyprenyl-3-methyl-5-hydroxy-6-methoxy-1,4-benzoquinone. 2-Polyprenyl-3-methyl-6-methoxy-1,4-benzoquinone + Reduced acceptor + Oxygen <=> 2-Polyprenyl-3-methyl-5-hydroxy-6-methoxy-1,4-benzoquinone + Acceptor + H2O (R08775, EC 1.14.13.-). Catalysed by 3-demethoxyubiquinol 3-hydroxylase: coq7.
Links Ubiquinol and Ubiquinone. 2 Ubiquinol + Oxygen + 4 H+ <=> 2 Ubiquinone + 2 H2O + 4 H+ (R11325, EC 7.1.1.7). Catalysed by cytochrome bd ubiquinol oxidase subunit I: cydA (AQULUS_11770); cytochrome bd ubiquinol oxidase subunit II: cydB (AQULUS_11760).
Links Ubiquinol and Ubiquinone. 2 Ubiquinol + Oxygen + 8 H+ <=> 2 Ubiquinone + 2 H2O + 8 H+ (R11335, EC 7.1.1.3). Catalysed by cytochrome o ubiquinol oxidase subunit II: cyoA (AQULUS_12940); cytochrome o ubiquinol oxidase subunit I: cyoB (AQULUS_12930).
meso-2,6-Diaminoheptanedioate <=> UDP-N-acetylmuramoyl-L-alanyl-gamma-D-glutamyl-meso-2,6-diaminopimelate. ATP + UDP-N-acetylmuramoyl-L-alanyl-D-glutamate + meso-2,6-Diaminoheptanedioate <=> ADP + Orthophosphate + UDP-N-acetylmuramoyl-L-alanyl-gamma-D-glutamyl-meso-2,6-diaminopimelate (R02788, EC 6.3.2.13). Catalysed by UDP-N-acetylmuramoyl-L-alanyl-D-glutamate--2,6-diaminopimelate ligase: murE (AQULUS_06950).
UDP-N-acetylmuramoyl-L-alanyl-gamma-D-glutamyl-meso-2,6-diaminopimelate <=> UDP-N-acetylmuramoyl-L-alanyl-D-glutamyl-6-carboxy-L-lysyl-D-alanyl-D-alanine. ATP + UDP-N-acetylmuramoyl-L-alanyl-gamma-D-glutamyl-meso-2,6-diaminopimelate + D-Alanyl-D-alanine <=> ADP + Orthophosphate + UDP-N-acetylmuramoyl-L-alanyl-D-glutamyl-6-carboxy-L-lysyl-D-alanyl-D-alanine (R04617, EC 6.3.2.10). Catalysed by UDP-N-acetylmuramoyl-tripeptide--D-alanyl-D-alanine ligase: murF (AQULUS_04870).
UDP-N-acetylmuramoyl-L-alanyl-D-glutamyl-6-carboxy-L-lysyl-D-alanyl-D-alanine <=> Undecaprenyl-diphospho-N-acetylmuramoyl-L-alanyl-D-glutamyl-meso-2,6-diaminopimeloyl-D-alanyl-D-alanine. UDP-N-acetylmuramoyl-L-alanyl-D-glutamyl-6-carboxy-L-lysyl-D-alanyl-D-alanine + di-trans,poly-cis-Undecaprenyl phosphate <=> UMP + Undecaprenyl-diphospho-N-acetylmuramoyl-L-alanyl-D-glutamyl-meso-2,6-diaminopimeloyl-D-alanyl-D-alanine (R05630, EC 2.7.8.13). Catalysed by phospho-N-acetylmuramoyl-pentapeptide-transferase: mraY (AQULUS_06960).
Undecaprenyl-diphospho-N-acetylmuramoyl-L-alanyl-D-glutamyl-meso-2,6-diaminopimeloyl-D-alanyl-D-alanine <=> Undecaprenyl-diphospho-N-acetylmuramoyl-(N-acetylglucosamine)-L-alanyl-D-glutamyl-meso-2,6-diaminopimeloyl-D-alanyl-D-alanine. Undecaprenyl-diphospho-N-acetylmuramoyl-L-alanyl-D-glutamyl-meso-2,6-diaminopimeloyl-D-alanyl-D-alanine + UDP-N-acetyl-alpha-D-glucosamine <=> Undecaprenyl-diphospho-N-acetylmuramoyl-(N-acetylglucosamine)-L-alanyl-D-glutamyl-meso-2,6-diaminopimeloyl-D-alanyl-D-alanine + UDP (R05032, EC 2.4.1.227). Catalysed by UDP-N-acetylglucosamine--N-acetylmuramyl-(pentapeptide) pyrophosphoryl-undecaprenol N-acetylglucosamine transferase: murG (AQULUS_06990).

Name of this pathway: Metabolic pathways - Aquicella lusitana
KEGG pathway alg01100
